Cardiolipin Biosynthesis CL(20:5(5Z,8Z,11Z,14Z,17Z)/14:0/18:1(9Z)/18:4(6Z,9Z,12Z,15Z)) (SMP0672842)

Organism: Rattus norvegicus
Category: Metabolite Pathway / Metabolic
Propagated by homology from S

Summary:
Cardiolipin (CL) is an important component of the inner mitochondrial membrane where it constitutes about 20% of the total lipid composition. It is essential for the optimal function of numerous enzymes that are involved in mitochondrial energy metabolism (Wikipedia). Cardiolipin biosynthesis occurs mainly in the mitochondria, but there also exists an alternative synthesis route for CDP-diacylglycerol that takes place in the endoplasmic reticulum. This second route may supplement this pathway. All membrane-localized enzymes are coloured dark green in the image. First, dihydroxyacetone phosphate (or glycerone phosphate) from glycolysis is used by the cytosolic enzyme glycerol-3-phosphate dehydrogenase [NAD(+)] to synthesize sn-glycerol 3-phosphate. Second, the mitochondrial outer membrane enzyme glycerol-3-phosphate acyltransferase esterifies an acyl-group to the sn-1 position of sn-glycerol 3-phosphate to form 1-acyl-sn-glycerol 3-phosphate (lysophosphatidic acid or LPA). Third, the enzyme 1-acyl-sn-glycerol-3-phosphate acyltransferase converts LPA into phosphatidic acid (PA or 1,2-diacyl-sn-glycerol 3-phosphate) by esterifying an acyl-group to the sn-2 position of the glycerol backbone. PA is then transferred to the inner mitochondrial membrane to continue cardiolipin synthesis. Fourth, magnesium-dependent phosphatidate cytidylyltransferase catalyzes the conversion of PA into CDP-diacylglycerol. Fifth, CDP-diacylglycerol--glycerol-3-phosphate 3-phosphatidyltransferase synthesizes phosphatidylglycerophosphate (PGP). Sixth, phosphatidylglycerophosphatase and protein-tyrosine phosphatase dephosphorylates PGP to form phosphatidylglycerol (PG). Last, cardiolipin synthase catalyzes the synthesis of cardiolipin by transferring a phosphatidyl group from a second CDP-diacylglycerol to PG. It requires a divalent metal cation cofactor.

References:
PMID 15057822, PMID 22673903, PMID 15489334, PMID 15632090